One subsystem of . (ModelSEED/MicrobiomeNotebooks), a genome-scale metabolic model of Roseburia inulinivorans DSM 16841: 6 reactions and 10 genes.
The model file names no subsystems; reactions are grouped by the subsystem or pathway that their identifiers have in BiGG, VMH, KEGG or MetaCyc, so a group may be only a fragment of its pathway.

1. (S)-methylmalonyl-CoA carboxy-lyase (propanoyl-CoA-forming), EC 4.1.1.41, 4.1.1.94, 7.2.4.3
   H+ + D-methylmalonyl-CoA => CO2 + Propionyl-CoA  (cytosol)
   Genes: (ANKNCD_15140 or ANKNCD_15160) and ANKNCD_15145

2. propanoyl-CoA:phosphate propanoyltransferase, EC 2.3.1.-, 2.3.1.222, 2.3.1.8
   Phosphate + Propionyl-CoA <=> CoA + Propionyl phosphate  (cytosol)
   Genes: ANKNCD_05760 or ANKNCD_00610

3. glycerone-phosphate phosphate-lyase (methylglyoxal-forming), EC 4.2.3.3
   Glycerone-phosphate => Phosphate + 2-Oxopropanal  (cytosol)
   Genes: ANKNCD_13530 or ANKNCD_14320

4. Propane-1,2-diol:NAD+ oxidoreductase, EC 1.1.1.77
   NAD + 1,2-Propanediol <=> NADH + H+ + L-Lactaldehyde  (cytosol)
   Genes: ANKNCD_08110

5. Propane-1,3-diol:NAD+ 1-oxidoreductase, EC 1.1.1.1, 1.1.1.202
   NADH + H+ + Propanal <=> NAD + Optal  (cytosol)
   Genes: ANKNCD_01965

6. 2-oxobutanoate:ferredoxin 2-oxidoreductase (CoA-propanoylating), EC 1.2.7.1, 1.2.7.2
   CoA + 2-Oxobutyrate + 2 Oxidizedferredoxin => CO2 + H+ + Propionyl-CoA + 2 Reducedferredoxin  (cytosol)
   Genes: ANKNCD_12525

Subsystem: Propanoate metabolism